Teichoic acid biosynthesis - Streptococcus agalactiae NGBS572
KEGG pathway sagg00552
Organism: Streptococcus agalactiae NGBS572 (Prokaryotes > Bacteria > Bacilli > Streptococcus)
Projected from a reference pathway through KEGG orthologs, so not all of it need apply to this organism.
Class: Metabolism > Glycan biosynthesis and metabolism

Reactions:
  CDP-choline + (FucNAc4N)1 (GalNAc)2 (Glc)1 (Rib-ol)1 (P)1 (PP-Und)1 => (Cho)1 (FucNAc4N)1 (GalNAc)2 (Glc)1 (Rib-ol)1 (P)2 (PP-Und)1. CDP-choline + G13199 <=> CMP + G13200 (R12821, EC 2.7.8.-). Catalysed by lipopolysaccharide cholinephosphotransferase: EN73_07060.
  di-trans,poly-cis-Undecaprenyl diphosphate => di-trans,poly-cis-Undecaprenyl phosphate. di-trans,poly-cis-Undecaprenyl diphosphate + H2O <=> di-trans,poly-cis-Undecaprenyl phosphate + Orthophosphate (R05627, EC 3.6.1.27). Catalysed by undecaprenyl-diphosphatase: EN73_00935; undecaprenyl-diphosphatase: EN73_06975.
  D-Alanine + (DAG)1 (Glc)2 (GlcNAc)1 (Gro)2 (*)1 (P)2 => (Ala)1 (DAG)1 (Glc)2 (GlcNAc)1 (Gro)2 (*)1 (P)2. ATP + D-Alanine + G13185 <=> AMP + Diphosphate + G13186 (R12812, EC 6.1.1.13). Catalysed by D-alanine--poly(phosphoribitol) ligase subunit 1: EN73_08775; membrane protein involved in D-alanine export: EN73_08770; D-alanine transfer protein: EN73_08760; D-alanine--poly(phosphoribitol) ligase subunit 2: EN73_08765.
  D-Alanine + (DAG)1 (Gal)2 (Glc)1 (Gro)2 (*)1 (P)2 => (Ala)1 (DAG)1 (Gal)2 (Glc)1 (Gro)2 (*)1 (P)2. ATP + D-Alanine + G13192 <=> AMP + Diphosphate + G13193 (R12904, EC 6.1.1.13). Catalysed by D-alanine--poly(phosphoribitol) ligase subunit 1: EN73_08775; membrane protein involved in D-alanine export: EN73_08770; D-alanine transfer protein: EN73_08760; D-alanine--poly(phosphoribitol) ligase subunit 2: EN73_08765.
  UDP-N-acetyl-D-glucosamine + di-trans,poly-cis-Undecaprenyl phosphate => N-Acetyl-alpha-D-glucosaminyl-diphospho-ditrans,octacis-undecaprenol. UDP-N-acetyl-D-glucosamine + di-trans,poly-cis-Undecaprenyl phosphate <=> N-Acetyl-alpha-D-glucosaminyl-diphospho-ditrans,octacis-undecaprenol + UMP (R12859, EC 2.7.8.33). Catalysed by UDP-GlcNAc:undecaprenyl-phosphate/decaprenyl-phosphate GlcNAc-1-phosphate transferase: EN73_00945.
  PolyGroP-WTA + UDP-D-glucose => alpha-Glycosylated WTA. n UDP-D-glucose + PolyGroP-WTA <=> n UDP + alpha-Glycosylated WTA (R12862, EC 2.4.1.52). Catalysed by poly(glycerol-phosphate) alpha-glucosyltransferase: EN73_06800.
  D-Alanine + alpha-Glycosylated WTA => (Ala)1 (Glc)1 (GlcNAc)1 (Gro)2 (ManNAc)1 (*)1 (P)2 (PP-Und)1. ATP + D-Alanine + alpha-Glycosylated WTA <=> AMP + Diphosphate + G13180 (R12863, EC 6.1.1.13). Catalysed by D-alanine--poly(phosphoribitol) ligase subunit 1: EN73_08775; membrane protein involved in D-alanine export: EN73_08770; D-alanine transfer protein: EN73_08760; D-alanine--poly(phosphoribitol) ligase subunit 2: EN73_08765.
  D-Alanine + beta-Glycosylated WTA => (Ala)1 (Glc)1 (GlcNAc)1 (Gro)1 (ManNAc)1 (Rib-ol)2 (*)1 (P)3 (PP-Und)1. ATP + D-Alanine + beta-Glycosylated WTA <=> AMP + Diphosphate + G13171 (R12867, EC 6.1.1.13). Catalysed by D-alanine--poly(phosphoribitol) ligase subunit 1: EN73_08775; membrane protein involved in D-alanine export: EN73_08770; D-alanine transfer protein: EN73_08760; D-alanine--poly(phosphoribitol) ligase subunit 2: EN73_08765.
  D-Alanine + alpha-O-GlcNAcylated WTA => (Ala)1 (GlcNAc)2 (Gro)2 (ManNAc)1 (Rib-ol)1 (*)1 (P)3 (PP-Und)1. ATP + D-Alanine + alpha-O-GlcNAcylated WTA <=> AMP + Diphosphate + G13175 (R12871, EC 6.1.1.13). Catalysed by D-alanine--poly(phosphoribitol) ligase subunit 1: EN73_08775; membrane protein involved in D-alanine export: EN73_08770; D-alanine transfer protein: EN73_08760; D-alanine--poly(phosphoribitol) ligase subunit 2: EN73_08765.
  D-Alanine + beta-O-GlcNAcylated WTA => (Ala)1 (GlcNAc)2 (Gro)2 (ManNAc)1 (Rib-ol)1 (*)1 (P)3 (PP-Und)1. ATP + D-Alanine + beta-O-GlcNAcylated WTA <=> AMP + Diphosphate + G13177 (R12873, EC 6.1.1.13). Catalysed by D-alanine--poly(phosphoribitol) ligase subunit 1: EN73_08775; membrane protein involved in D-alanine export: EN73_08770; D-alanine transfer protein: EN73_08760; D-alanine--poly(phosphoribitol) ligase subunit 2: EN73_08765.
  D-Alanine + (GlcNAc)2 (Gro)2 (ManNAc)1 (Rib-ol)1 (*)1 (P)3 (PP-Und)1 => (Ala)1 (GlcNAc)2 (Gro)2 (ManNAc)1 (Rib-ol)1 (*)1 (P)3 (PP-Und)1. ATP + D-Alanine + G13178 <=> AMP + Diphosphate + G13179 (R12875, EC 6.1.1.13). Catalysed by D-alanine--poly(phosphoribitol) ligase subunit 1: EN73_08775; membrane protein involved in D-alanine export: EN73_08770; D-alanine transfer protein: EN73_08760; D-alanine--poly(phosphoribitol) ligase subunit 2: EN73_08765.
  Phosphatidylglycerol + Glc2-DAG => GroP-Glc2DAG. Phosphatidylglycerol + Glc2-DAG <=> 1,2-Diacyl-sn-glycerol + GroP-Glc2DAG (R12900, EC 2.7.8.20). Catalysed by lipoteichoic acid synthase: EN73_06865.
  Phosphatidylglycerol + GroP-Glc2DAG => Polyglycerolphosphate lipoteichoic acid. n Phosphatidylglycerol + GroP-Glc2DAG <=> n 1,2-Diacyl-sn-glycerol + Polyglycerolphosphate lipoteichoic acid (R12901). Catalysed by lipoteichoic acid synthase: EN73_06865.
  UDP-D-glucose + 1,2-Diacyl-sn-glycerol => alpha-Glc-DAG. UDP-D-glucose + 1,2-Diacyl-sn-glycerol <=> UDP + alpha-Glc-DAG (R12902, EC 2.4.1.337). Catalysed by 1,2-diacylglycerol 3-alpha-glucosyltransferase: EN73_03995.
  Phosphatidylglycerol + GroP-Gal-Glc-DAG => Polyglycerolphosphate lipoteichoic acid. n Phosphatidylglycerol + GroP-Gal-Glc-DAG <=> n 1,2-Diacyl-sn-glycerol + Polyglycerolphosphate lipoteichoic acid (R12813). Catalysed by lipoteichoic acid synthase: EN73_06865.

Other genes on the map:
  EN73_03695: LytR family transcriptional regulator [K01005; EC 2.7.8.-]
  EN73_02130: transporter [K01005; EC 2.7.8.-]
  EN73_06055: LytR family transcriptional regulator [K01005; EC 2.7.8.-]
